Carotenoid metabolism in an organism or community that the file does not name
Subsystem of Model Exported from COBRA Toolbox (emilpaulitz/PCM), a genome-scale metabolic model of an organism or community that the file does not name. It holds 69 reactions and 12 genes.

reaction | equation | compartment | EC | gene rule | PMID
R02065: geranylgeranyl-diphosphate:geranylgeranyl-diphosphate geranylgeranyltransferase (prephytoene-diphosphate-forming); 2.5.2.32 | 2 Geranylgeranyl_diphosphate + 208.583 prot_G01349 => Diphosphate, Pyrophosphate + Prephytoene diphosphate | chloroplast | 2.5.1.32, 2.5.1.148 | ATSah_0_5G24840 | -
R02065_REV: geranylgeranyl-diphosphate:geranylgeranyl-diphosphate geranylgeranyltransferase (prephytoene-diphosphate-forming); 2.5.2.32 (reversible) | Diphosphate, Pyrophosphate + Prephytoene diphosphate + 208.583 prot_G01349 => 2 Geranylgeranyl_diphosphate | chloroplast | 2.5.1.32, 2.5.1.148 | ATSah_0_5G24840 | -
R04218_REV: prephytoene diphosphate:geranylgeranyl-diphosphate geranylgeranyltransferase; 2.5.2.32 (reversible) | Diphosphate, Pyrophosphate + 15-cis-Phytoene + 248.688 prot_P37271 => Prephytoene diphosphate | chloroplast | 2.5.1.32 | At5g17230 | -
R04218: prephytoene diphosphate:geranylgeranyl-diphosphate geranylgeranyltransferase; 2.5.2.32 | Prephytoene diphosphate + 248.688 prot_P37271 => Diphosphate, Pyrophosphate + 15-cis-Phytoene | chloroplast | 2.5.1.32 | At5g17230 | -
R09652: 15-cis-phytoene:plastoquinone oxidoreductase | 15-cis-Phytoene + 2 Plastoquinone-9 + 0.277094 prot_G01112 => 2 Plastoquinol-9 + 9,15,9'-tricis-zeta-Carotene | chloroplast | 1.3.5.5 | ATSah_0_4G22040 | -
R09655: 9,15,9'-tricis-zeta-carotene cis-trans-isomerase | 9,15,9'-tricis-zeta-Carotene + 1.42176 prot_Q9SAC0 => 9,9'-dicis-zeta-Carotene | chloroplast | 5.2.1.12 | At1g10830 | -
R09655_REV: 9,15,9'-tricis-zeta-carotene cis-trans-isomerase (reversible) | 9,9'-dicis-zeta-Carotene + 1.42176 prot_Q9SAC0 => 9,15,9'-tricis-zeta-Carotene | chloroplast | 5.2.1.12 | At1g10830 | -
R09653: 15-cis-phytoene:plastoquinone oxidoreductase | 15-cis-Phytoene + Plastoquinone-9 + 0.277094 prot_G01112 => Plastoquinol-9 + 15,9'-dicis-Phytofluene | chloroplast | 1.3.5.5 | ATSah_0_4G22040 | -
R09654: 15,9'-dicis-phytofluene:plastoquinone oxidoreductase | Plastoquinone-9 + 15,9'-dicis-Phytofluene + 0.222052 prot_G01112 => Plastoquinol-9 + 9,15,9'-tricis-zeta-Carotene | chloroplast | 1.3.5.5 | ATSah_0_4G22040 | -
R07270: prephytoene diphosphate:geranylgeranyl-diphosphate geranylgeranyltransferase; 2.5.2.32 | Prephytoene diphosphate + 208.583 prot_G01349 => Diphosphate, Pyrophosphate + all-trans-Phytoene | chloroplast | 2.5.1.32 | ATSah_0_5G24840 | -
R04786: 15-cis-phytoene:plastoquinone oxidoreductase | all-trans-Phytoene + NAD+ + 0.277094 prot_G01112 => NADH + H+, proton + all-trans-Phytofluene | chloroplast | 1.3.5.5 | ATSah_0_4G22040 | -
R04798: zeta-Carotene, hydrogen-donor:oxygen oxidoreductase | NADH + O2, oxygen + H+, proton + all-trans-zeta-Carotene + 0.447002 prot_standard => 2 H2O, water + all-trans-Neurosporene + NAD+ | chloroplast | 1.3.5.6, 1.3.99.30 | - | -
R06961_REV: (reversible) | 2 H2O, water + 2 delta-Carotene + 0.447002 prot_standard => O2, oxygen + 2 alpha-Zeacarotene | chloroplast | - | - | -
R04800: Neurosporene, hydrogen-donor:oxygen oxidoreductase | NADH + O2, oxygen + H+, proton + all-trans-Neurosporene + 0.447002 prot_standard => 2 H2O, water + Lycopene + NAD+ | chloroplast | 1.3.5.6, 1.3.99.30 | - | -
R07530_REV_EXP_1: alpha-carotene,reduced ferredoxin [iron-sulfur] cluster:oxygen 3-oxidoreductase (reversible) | H2O, water + 2 Oxidized ferredoxin + Zeinoxanthin + 19.7299 prot_G00960 => O2, oxygen + 2 H+, proton + 2 Reduced ferredoxin + alpha-Carotene | chloroplast | 1.14.15.24 | ATSah_0_4G33940 | -
R06946: zeaxanthin,NADH:oxygen oxidoreductase | O2, oxygen + 2 H+, proton + 2 Reduced ferredoxin + Zeaxanthin + 1.65789 prot_G01514 => H2O, water + 2 Oxidized ferredoxin + Antheraxanthin | chloroplast | 1.14.15.21 | ATSah_0_5G65240 | -
R07530_REV_EXP_2: alpha-carotene,reduced ferredoxin [iron-sulfur] cluster:oxygen 3-oxidoreductase (reversible) | H2O, water + 2 Oxidized ferredoxin + Zeinoxanthin + 0.53664 prot_G01418 => O2, oxygen + 2 H+, proton + 2 Reduced ferredoxin + alpha-Carotene | chloroplast | 1.14.15.24 | ATSah_0_5G50930 | -
R06947: zeaxanthin,NADH:oxygen oxidoreductase | O2, oxygen + 2 H+, proton + 2 Reduced ferredoxin + Antheraxanthin + 1.38923 prot_G01514 => H2O, water + 2 Oxidized ferredoxin + Violaxanthin | chloroplast | 1.14.15.21 | ATSah_0_5G65240 | -
R07531_REV: zeinoxanthin,[reduced NADPH---hemoprotein reductase]:oxygen oxidoreductase (3-hydroxylating) (reversible) | H2O, water + [Oxidized NADPH---hemoprotein reductase] + Lutein + 8.69093 prot_G00698 => O2, oxygen + H+, proton + [Reduced NADPH---hemoprotein reductase] + Zeinoxanthin | chloroplast | 1.14.14.158 | ATSah_0_3G48390 | -
R06961: rxn04770 | O2, oxygen + 2 alpha-Zeacarotene + 0.447002 prot_standard => 2 H2O, water + 2 delta-Carotene | chloroplast | - | - | -
R07561_REV_EXP_1: echinenone,reduced ferredoxin [iron-sulfur] cluster:oxygen 3-oxidoreductase (reversible) | H2O, water + 2 Oxidized ferredoxin + 3'-Hydroxyechinenone + 22.1477 prot_G00960 => O2, oxygen + 2 H+, proton + 2 Reduced ferredoxin + Echinenone | chloroplast | 1.14.15.24 | ATSah_0_4G33940 | -
R07530_EXP_1: alpha-carotene,reduced ferredoxin [iron-sulfur] cluster:oxygen 3-oxidoreductase | O2, oxygen + 2 H+, proton + 2 Reduced ferredoxin + alpha-Carotene + 21.3276 prot_G00960 => H2O, water + 2 Oxidized ferredoxin + Zeinoxanthin | chloroplast | 1.14.15.24 | ATSah_0_4G33940 | -
R07561_REV_EXP_2: echinenone,reduced ferredoxin [iron-sulfur] cluster:oxygen 3-oxidoreductase (reversible) | H2O, water + 2 Oxidized ferredoxin + 3'-Hydroxyechinenone + 0.575142 prot_G01418 => O2, oxygen + 2 H+, proton + 2 Reduced ferredoxin + Echinenone | chloroplast | 1.14.15.24 | ATSah_0_5G50930 | -
R07530_EXP_2: alpha-carotene,reduced ferredoxin [iron-sulfur] cluster:oxygen 3-oxidoreductase | O2, oxygen + 2 H+, proton + 2 Reduced ferredoxin + alpha-Carotene + 0.559052 prot_G01418 => H2O, water + 2 Oxidized ferredoxin + Zeinoxanthin | chloroplast | 1.14.15.24 | ATSah_0_5G50930 | -
R07562_REV_EXP_1: echinenone,reduced ferredoxin [iron-sulfur] cluster:oxygen 3-oxidoreductase (reversible) | H2O, water + 2 Oxidized ferredoxin + 3-Hydroxyechinenone + 22.0016 prot_G00960 => O2, oxygen + 2 H+, proton + 2 Reduced ferredoxin + Echinenone | chloroplast | 1.14.15.24 | ATSah_0_4G33940 | -
R07531: zeinoxanthin,[reduced NADPH---hemoprotein reductase]:oxygen oxidoreductase (3-hydroxylating) | O2, oxygen + H+, proton + [Reduced NADPH---hemoprotein reductase] + Zeinoxanthin + 17.8063 prot_G00698 => H2O, water + [Oxidized NADPH---hemoprotein reductase] + Lutein | chloroplast | 1.14.14.158 | ATSah_0_3G48390 | -
R07562_REV_EXP_2: echinenone,reduced ferredoxin [iron-sulfur] cluster:oxygen 3-oxidoreductase (reversible) | H2O, water + 2 Oxidized ferredoxin + 3-Hydroxyechinenone + 0.612239 prot_G01418 => O2, oxygen + 2 H+, proton + 2 Reduced ferredoxin + Echinenone | chloroplast | 1.14.15.24 | ATSah_0_5G50930 | -
R07558_EXP_1: beta-carotene,reduced ferredoxin [iron-sulfur] cluster:oxygen 3-oxidoreductase | O2, oxygen + 2 H+, proton + 2 Reduced ferredoxin + beta-Carotene + 24.5069 prot_G00960 => H2O, water + 2 Oxidized ferredoxin + beta-Cryptoxanthin | chloroplast | 1.14.15.24 | ATSah_0_4G33940 | -
R07569_REV_EXP_1: 3'-hydroxyechinenone,reduced ferredoxin [iron-sulfur] cluster:oxygen 3-oxidoreductase (reversible) | H2O, water + 2 Oxidized ferredoxin + Adonixanthin + 20.1469 prot_G00960 => O2, oxygen + 2 H+, proton + 2 Reduced ferredoxin + 3'-Hydroxyechinenone | chloroplast | 1.14.15.24 | ATSah_0_4G33940 | -
R07558_EXP_2: beta-carotene,reduced ferredoxin [iron-sulfur] cluster:oxygen 3-oxidoreductase | O2, oxygen + 2 H+, proton + 2 Reduced ferredoxin + beta-Carotene + 0.981764 prot_G01418 => H2O, water + 2 Oxidized ferredoxin + beta-Cryptoxanthin | chloroplast | 1.14.15.24 | ATSah_0_5G50930 | -
R07569_REV_EXP_2: 3'-hydroxyechinenone,reduced ferredoxin [iron-sulfur] cluster:oxygen 3-oxidoreductase (reversible) | H2O, water + 2 Oxidized ferredoxin + Adonixanthin + 0.587148 prot_G01418 => O2, oxygen + 2 H+, proton + 2 Reduced ferredoxin + 3'-Hydroxyechinenone | chloroplast | 1.14.15.24 | ATSah_0_5G50930 | -
R07559_EXP_1: beta-cryptoxanthin,reduced ferredoxin [iron-sulfur] cluster:oxygen 3-oxidoreductase | O2, oxygen + 2 H+, proton + 2 Reduced ferredoxin + beta-Cryptoxanthin + 21.7211 prot_G00960 => H2O, water + 2 Oxidized ferredoxin + Zeaxanthin | chloroplast | 1.14.15.24 | ATSah_0_4G33940 | -
R07570_REV_EXP_1: 3-hydroxyechinenone,reduced ferredoxin [iron-sulfur] cluster:oxygen 3-oxidoreductase (reversible) | H2O, water + 2 Oxidized ferredoxin + Adonixanthin + 20.1469 prot_G00960 => O2, oxygen + 2 H+, proton + 2 Reduced ferredoxin + 3-Hydroxyechinenone | chloroplast | 1.14.15.24 | ATSah_0_4G33940 | -
R07559_EXP_2: beta-cryptoxanthin,reduced ferredoxin [iron-sulfur] cluster:oxygen 3-oxidoreductase | O2, oxygen + 2 H+, proton + 2 Reduced ferredoxin + beta-Cryptoxanthin + 0.634635 prot_G01418 => H2O, water + 2 Oxidized ferredoxin + Zeaxanthin | chloroplast | 1.14.15.24 | ATSah_0_5G50930 | -
R07570_REV_EXP_2: 3-hydroxyechinenone,reduced ferredoxin [iron-sulfur] cluster:oxygen 3-oxidoreductase (reversible) | H2O, water + 2 Oxidized ferredoxin + Adonixanthin + 0.587148 prot_G01418 => O2, oxygen + 2 H+, proton + 2 Reduced ferredoxin + 3-Hydroxyechinenone | chloroplast | 1.14.15.24 | ATSah_0_5G50930 | -
R07561_EXP_1: echinenone,reduced ferredoxin [iron-sulfur] cluster:oxygen 3-oxidoreductase | O2, oxygen + 2 H+, proton + 2 Reduced ferredoxin + Echinenone + 24.3652 prot_G00960 => H2O, water + 2 Oxidized ferredoxin + 3'-Hydroxyechinenone | chloroplast | 1.14.15.24 | ATSah_0_4G33940 | -
R07850_REV: alpha-carotene,[reduced NADPH---hemoprotein reductase]:oxygen oxidoreductase (3-hydroxylating) (reversible) | H2O, water + [Oxidized NADPH---hemoprotein reductase] + alpha-Cryptoxanthin + 6.05567 prot_G00698 => O2, oxygen + H+, proton + [Reduced NADPH---hemoprotein reductase] + alpha-Carotene | chloroplast | 1.14.14.158 | ATSah_0_3G48390 | -
R07561_EXP_2: echinenone,reduced ferredoxin [iron-sulfur] cluster:oxygen 3-oxidoreductase | O2, oxygen + 2 H+, proton + 2 Reduced ferredoxin + Echinenone + 0.599858 prot_G01418 => H2O, water + 2 Oxidized ferredoxin + 3'-Hydroxyechinenone | chloroplast | 1.14.15.24 | ATSah_0_5G50930 | -
R07851_REV_EXP_1: alpha-cryptoxanthin,reduced ferredoxin [iron-sulfur] cluster:oxygen 3-oxidoreductase (reversible) | H2O, water + 2 Oxidized ferredoxin + Lutein + 20.1571 prot_G00960 => O2, oxygen + 2 H+, proton + 2 Reduced ferredoxin + alpha-Cryptoxanthin | chloroplast | 1.14.15.24 | ATSah_0_4G33940 | -
R07562_EXP_1: echinenone,reduced ferredoxin [iron-sulfur] cluster:oxygen 3-oxidoreductase | O2, oxygen + 2 H+, proton + 2 Reduced ferredoxin + Echinenone + 24.3652 prot_G00960 => H2O, water + 2 Oxidized ferredoxin + 3-Hydroxyechinenone | chloroplast | 1.14.15.24 | ATSah_0_4G33940 | -
R07851_REV_EXP_2: alpha-cryptoxanthin,reduced ferredoxin [iron-sulfur] cluster:oxygen 3-oxidoreductase (reversible) | H2O, water + 2 Oxidized ferredoxin + Lutein + 0.509535 prot_G01418 => O2, oxygen + 2 H+, proton + 2 Reduced ferredoxin + alpha-Cryptoxanthin | chloroplast | 1.14.15.24 | ATSah_0_5G50930 | -
R07562_EXP_2: echinenone,reduced ferredoxin [iron-sulfur] cluster:oxygen 3-oxidoreductase | O2, oxygen + 2 H+, proton + 2 Reduced ferredoxin + Echinenone + 0.599858 prot_G01418 => H2O, water + 2 Oxidized ferredoxin + 3-Hydroxyechinenone | chloroplast | 1.14.15.24 | ATSah_0_5G50930 | -
R07570_EXP_1: 3-hydroxyechinenone,reduced ferredoxin [iron-sulfur] cluster:oxygen 3-oxidoreductase | O2, oxygen + 2 H+, proton + 2 Reduced ferredoxin + 3-Hydroxyechinenone + 22.0016 prot_G00960 => H2O, water + 2 Oxidized ferredoxin + Adonixanthin | chloroplast | 1.14.15.24 | ATSah_0_4G33940 | -
R07570_EXP_2: 3-hydroxyechinenone,reduced ferredoxin [iron-sulfur] cluster:oxygen 3-oxidoreductase | O2, oxygen + 2 H+, proton + 2 Reduced ferredoxin + 3-Hydroxyechinenone + 0.612239 prot_G01418 => H2O, water + 2 Oxidized ferredoxin + Adonixanthin | chloroplast | 1.14.15.24 | ATSah_0_5G50930 | -
R07569_EXP_1: 3'-hydroxyechinenone,reduced ferredoxin [iron-sulfur] cluster:oxygen 3-oxidoreductase | O2, oxygen + 2 H+, proton + 2 Reduced ferredoxin + 3'-Hydroxyechinenone + 22.1477 prot_G00960 => H2O, water + 2 Oxidized ferredoxin + Adonixanthin | chloroplast | 1.14.15.24 | ATSah_0_4G33940 | -
R07569_EXP_2: 3'-hydroxyechinenone,reduced ferredoxin [iron-sulfur] cluster:oxygen 3-oxidoreductase | O2, oxygen + 2 H+, proton + 2 Reduced ferredoxin + 3'-Hydroxyechinenone + 0.575142 prot_G01418 => H2O, water + 2 Oxidized ferredoxin + Adonixanthin | chloroplast | 1.14.15.24 | ATSah_0_5G50930 | -
R07850: alpha-carotene,[reduced NADPH---hemoprotein reductase]:oxygen oxidoreductase (3-hydroxylating) | O2, oxygen + H+, proton + [Reduced NADPH---hemoprotein reductase] + alpha-Carotene + 42.3588 prot_G00698 => H2O, water + [Oxidized NADPH---hemoprotein reductase] + alpha-Cryptoxanthin | chloroplast | 1.14.14.158 | ATSah_0_3G48390 | -
R08551: cytochrome P-450 reductase | NADPH + [Oxidized NADPH---hemoprotein reductase] + 0.447002 prot_standard => NADP+ + [Reduced NADPH---hemoprotein reductase] | chloroplast | 1.6.2.4 | - | -
R08551_REV: cytochrome P-450 reductase (reversible) | NADP+ + [Reduced NADPH---hemoprotein reductase] + 0.447002 prot_standard => NADPH + [Oxidized NADPH---hemoprotein reductase] | chloroplast | 1.6.2.4 | - | -
R07851_EXP_1: alpha-cryptoxanthin,reduced ferredoxin [iron-sulfur] cluster:oxygen 3-oxidoreductase | O2, oxygen + 2 H+, proton + 2 Reduced ferredoxin + alpha-Cryptoxanthin + 0.121309 prot_G00960 => H2O, water + 2 Oxidized ferredoxin + Lutein | chloroplast | 1.14.15.24 | ATSah_0_4G33940 | -
R07851_EXP_2: alpha-cryptoxanthin,reduced ferredoxin [iron-sulfur] cluster:oxygen 3-oxidoreductase | O2, oxygen + 2 H+, proton + 2 Reduced ferredoxin + alpha-Cryptoxanthin + 0.119238 prot_G01418 => H2O, water + 2 Oxidized ferredoxin + Lutein | chloroplast | 1.14.15.24 | ATSah_0_5G50930 | -
R09747_EXP_1: beta-carotene,reduced ferredoxin [iron-sulfur] cluster:oxygen 3-oxidoreductase | 2 O2, oxygen + 4 H+, proton + 4 Reduced ferredoxin + beta-Carotene + 24.5069 prot_G00960 => 2 H2O, water + 4 Oxidized ferredoxin + Zeaxanthin | chloroplast | 1.14.15.24 | ATSah_0_4G33940 | -
R10070: zeaxanthin,NADH:oxygen oxidoreductase | 2 O2, oxygen + 4 H+, proton + 4 Reduced ferredoxin + Zeaxanthin + 1.65789 prot_G01514 => 2 H2O, water + 4 Oxidized ferredoxin + Violaxanthin | chloroplast | 1.14.15.21 | ATSah_0_5G65240 | -
R07178: violaxanthin:ascorbate oxidoreductase | Ascorbate + Violaxanthin + 0.0132402 prot_G00033 => H2O, water + Dehydroascorbate + Antheraxanthin | chloroplast | 1.23.5.1 | ATSah_0_1G17360 | -
R07179: antheraxanthin:ascorbate oxidoreductase | Ascorbate + Antheraxanthin + 0.0132402 prot_G00033 => H2O, water + Dehydroascorbate + Zeaxanthin | chloroplast | 1.23.5.1 | ATSah_0_1G17360 | -
R09747_EXP_2: beta-carotene,reduced ferredoxin [iron-sulfur] cluster:oxygen 3-oxidoreductase | 2 O2, oxygen + 4 H+, proton + 4 Reduced ferredoxin + beta-Carotene + 0.981764 prot_G01418 => 2 H2O, water + 4 Oxidized ferredoxin + Zeaxanthin | chloroplast | 1.14.15.24 | ATSah_0_5G50930 | -
R06962: carotenoid beta-end group lyase (decyclizing); 5.5.1.19 | delta-Carotene + 0.447002 prot_standard => alpha-Carotene | chloroplast | 5.5.1.19 | - | -
R07840: carotenoid psi-end group lyase (decyclizing); 5.5.1.18 | delta-Carotene + 1.45721 prot_Q38932 => epsilon-Carotene | chloroplast | 5.5.1.18 | At5g57030 | -
R07840_REV: carotenoid psi-end group lyase (decyclizing); 5.5.1.18 (reversible) | epsilon-Carotene + 2.03112 prot_Q38932 => delta-Carotene | chloroplast | 5.5.1.18 | At5g57030 | -
R05341: carotenoid beta-end group lyase (decyclizing) | Lycopene + 0.447002 prot_standard => gamma-carotene | chloroplast | 5.5.1.19 | - | -
R03824: carotenoid beta-end group lyase (decyclizing) | gamma-carotene + 0.447002 prot_standard => beta-Carotene | chloroplast | 5.5.1.19 | - | -
R06963: carotenoid psi-end group lyase (decyclizing); 5.5.1.18 | Lycopene + 1.15228 prot_G01558 => delta-Carotene | chloroplast | 5.5.1.18 | ATSah_0_5G55260 | -
R06960_REV: carotenoid psi-end group lyase (decyclizing); 5.5.1.18 (reversible) | alpha-Zeacarotene + 1.67564 prot_Q38932 => all-trans-Neurosporene | chloroplast | 5.5.1.18 | At5g57030 | -
R04801: carotenoid beta-end group lyase (decyclizing); 5.5.1.19 | all-trans-Neurosporene + 61.163 prot_Q38933 => beta-Zeacarotene | chloroplast | 5.5.1.19 | At3g10230 | -
R04801_REV: carotenoid beta-end group lyase (decyclizing); 5.5.1.19 (reversible) | beta-Zeacarotene + 61.163 prot_Q38933 => all-trans-Neurosporene | chloroplast | 5.5.1.19 | At3g10230 | -
R06960: carotenoid psi-end group lyase (decyclizing); 5.5.1.18 | all-trans-Neurosporene + 1.15084 prot_Q38932 => alpha-Zeacarotene | chloroplast | 5.5.1.18 | At5g57030 | -
R07856: carotenoid beta-end group lyase (decyclizing); 5.5.1.19 | beta-Zeacarotene + 61.163 prot_Q38933 => 7,8-Dihydro-beta-carotene | chloroplast | 5.5.1.19 | At3g10230 | -
R07856_REV: carotenoid beta-end group lyase (decyclizing); 5.5.1.19 (reversible) | 7,8-Dihydro-beta-carotene + 61.163 prot_Q38933 => beta-Zeacarotene | chloroplast | 5.5.1.19 | At3g10230 | -
R04787: 15-cis-phytoene:acceptor oxidoreductase | all-trans-Phytofluene + NAD+ + 0.222052 prot_G01112 => NADH + H+, proton + all-trans-zeta-Carotene | chloroplast | 1.3.5.5, 1.3.99.30 | ATSah_0_4G22040 | -